Acylglycerides metabolism in Homo sapiens
Subsystem of blankName (saracardoso/Metabolic_Models), a genome-scale metabolic model of Homo sapiens. It holds 21 reactions and 39 genes.

1. MAR00001, EC 3.1.1.34, 3.1.1.23
   chylomicron -> chylomicron remnant + 77243 TAG-chylomicron pool  (extracellular)
   Genes: MGLL or ABHD12 or SDC1 or HSPG2 or ABHD6 or LPL or GPIHBP1
   Evidence: PMID 3942763, 1279089, 5057882, 8728311, 16200213 Closed in the default model.

2. MAR00002, EC 3.1.1.34
   H2O + TAG-chylomicron pool -> 1,2-diacylglycerol-chylomicron pool + fatty acid-chylomicron pool  (extracellular)
   Genes: LPL
   KEGG R02250 Closed in the default model.

3. MAR00003, EC 3.1.1.3
   1,2-diacylglycerol-chylomicron pool + H2O -> 1-acylglycerol-chylomicron pool + fatty acid-chylomicron pool  (extracellular)
   Genes: PNPLA4 or LIPE or PNPLA3 or LIPG or AADAC or DAGLA or DAGLB or LIPC or CEL or PNLIP or PNPLA2 or LIPF or PNLIPRP1 or PNLIPRP3 or PNLIPRP2
   Evidence: PMID 11040182, 1379598, 11812220, 15224187
   KEGG R02687 Closed in the default model.

4. MAR00005, EC 3.1.1.23
   1-acylglycerol-chylomicron pool + H2O -> glycerol + fatty acid-chylomicron pool  (cytosol)
   Genes: MGLL or ABHD12 or ABHD6
   Evidence: PMID 2318975, 15272052, 8526865, 889853, 9341166
   KEGG R01351 Closed in the default model.

5. MAR00449, EC 1.1.5.3
   FAD + sn-glycerol-3-phosphate -> DHAP + FADH2  (mitochondria)
   Genes: GPD2
   Evidence: PMID 7821823, 8687421, 8163052
   KEGG R00848; MetaNetX MNXR99875

6. MAR00668, EC 3.1.1.3
   1,2-diacylglycerol-LD-PI pool + H2O -> 1-acylglycerol-LD-PI pool + H+ + fatty acid pool  (cytosol)
   Genes: PNPLA4 or LIPE or PNPLA3 or LIPG or AADAC or DAGLA or DAGLB or LIPC or CEL or PNLIP or PNPLA2 or LIPF or PNLIPRP1 or PNLIPRP3 or PNLIPRP2
   Evidence: PMID 11812220, 15224187
   KEGG R02687

7. MAR00683, EC 3.1.1.23
   1-acylglycerol-LD-PI pool + H2O -> glycerol + H+ + fatty acid pool  (cytosol)
   Genes: MGLL or ABHD12 or ABHD6
   Evidence: PMID 15272052, 8526865, 889853, 9341166
   KEGG R01351

8. MAR00669, EC 3.1.1.3
   1,2-diacylglycerol-LD-PC pool + H2O -> 1-acylglycerol-LD-PC pool + H+ + fatty acid pool  (cytosol)
   Genes: PNPLA4 or LIPE or PNPLA3 or LIPG or AADAC or DAGLA or DAGLB or LIPC or CEL or PNLIP or PNPLA2 or LIPF or PNLIPRP1 or PNLIPRP3 or PNLIPRP2
   Evidence: PMID 11812220, 15224187
   KEGG R02687

9. MAR00680, EC 3.1.1.23
   1-acylglycerol-LD-PC pool + H2O -> glycerol + H+ + fatty acid pool  (cytosol)
   Genes: MGLL or ABHD12 or ABHD6
   Evidence: PMID 15272052, 8526865, 889853, 9341166
   KEGG R01351 Closed in the default model.

10. MAR00670, EC 3.1.1.3
   1,2-diacylglycerol-LD-PE pool + H2O -> 1-acylglycerol-LD-PE pool + H+ + fatty acid pool  (cytosol)
   Genes: PNPLA4 or LIPE or PNPLA3 or LIPG or AADAC or DAGLA or DAGLB or LIPC or CEL or PNLIP or PNPLA2 or LIPF or PNLIPRP1 or PNLIPRP3 or PNLIPRP2
   Evidence: PMID 11812220, 15224187
   KEGG R02687

11. MAR00681, EC 3.1.1.23
   1-acylglycerol-LD-PE pool + H2O -> glycerol + H+ + fatty acid pool  (cytosol)
   Genes: MGLL or ABHD12 or ABHD6
   Evidence: PMID 15272052, 8526865, 889853, 9341166
   KEGG R01351 Closed in the default model.

12. MAR00671, EC 3.1.1.3
   1,2-diacylglycerol-LD-PS pool + H2O -> 1-acylglycerol-LD-PS pool + H+ + fatty acid pool  (cytosol)
   Genes: PNPLA4 or LIPE or PNPLA3 or LIPG or AADAC or DAGLA or DAGLB or LIPC or CEL or PNLIP or PNPLA2 or LIPF or PNLIPRP1 or PNLIPRP3 or PNLIPRP2
   Evidence: PMID 11812220, 15224187
   KEGG R02687

13. MAR00682, EC 3.1.1.23
   1-acylglycerol-LD-PS pool + H2O -> glycerol + H+ + fatty acid pool  (cytosol)
   Genes: MGLL or ABHD12 or ABHD6
   Evidence: PMID 15272052, 8526865, 889853, 9341166
   KEGG R01351 Closed in the default model.

14. MAR00672, EC 3.1.1.3
   1,2-diacylglycerol-LD-SM pool + H2O -> 1-acylglycerol-LD-SM pool + H+ + fatty acid pool  (cytosol)
   Genes: PNPLA4 or LIPE or PNPLA3 or LIPG or AADAC or DAGLA or DAGLB or LIPC or CEL or PNLIP or PNPLA2 or LIPF or PNLIPRP1 or PNLIPRP3 or PNLIPRP2
   Evidence: PMID 11812220, 15224187
   KEGG R02687

15. MAR00684, EC 3.1.1.23
   1-acylglycerol-LD-SM pool + H2O -> glycerol + H+ + fatty acid pool  (cytosol)
   Genes: MGLL or ABHD12 or ABHD6
   Evidence: PMID 15272052, 8526865, 889853, 9341166
   KEGG R01351 Closed in the default model.

16. MAR07588, EC 2.3.1.42
   DHAP + acyl-CoA pool -> acylglycerone-phosphate + CoA  (cytosol)
   Genes: GNPAT
   KEGG R01013; MetaNetX MNXR97362 Closed in the default model.

17. MAR00604, EC 2.7.1.107
   1,2-diacylglycerol-LD-TAG pool + ATP -> ADP + H+ + phosphatidate-LD-TAG pool  (cytosol)
   Genes: DGKG or DGKA or DGKD or DGKH or DGKB or DGKQ or DGKZ or DGKE or DGKI or DGKK
   KEGG R02240 Closed in the default model.

18. MAR00605, EC 2.3.1.20, 2.3.1.22
   1,2-diacylglycerol-LD-TAG pool + acyl-CoA pool -> CoA + TAG-LD pool  (cytosol)
   Genes: DGAT2 or MOGAT3 or MOGAT1 or MOGAT2 or DGAT1
   Evidence: PMID 9789033
   KEGG R02251 Closed in the default model.

19. MAR00665, EC 3.1.1.3
   H2O + TAG-LD pool -> 1,2-diacylglycerol-LD-TAG pool + H+ + fatty acid pool  (cytosol)
   Genes: PNPLA4 or LIPE or PNPLA3 or LIPG or AADAC or DAGLA or DAGLB or LIPC or CEL or PNLIP or PNPLA2 or LIPF or PNLIPRP1 or PNLIPRP3 or PNLIPRP2
   Evidence: PMID 11812220, 15224187
   KEGG R02250 Closed in the default model.

20. MAR00667, EC 3.1.1.3
   1,2-diacylglycerol-LD-TAG pool + H2O -> 1-acylglycerol-LD-TG1 pool + H+ + fatty acid pool  (cytosol)
   Genes: PNPLA4 or LIPE or PNPLA3 or LIPG or AADAC or DAGLA or DAGLB or LIPC or CEL or PNLIP or PNPLA2 or LIPF or PNLIPRP1 or PNLIPRP3 or PNLIPRP2
   Evidence: PMID 11812220, 15224187
   KEGG R02687

21. MAR00679, EC 3.1.1.23
   1-acylglycerol-LD-TG1 pool + H2O -> glycerol + H+ + fatty acid pool  (cytosol)
   Genes: MGLL or ABHD12 or ABHD6
   Evidence: PMID 15272052, 8526865, 889853, 9341166
   KEGG R01351 Closed in the default model.